KBase model GCF_000954135.1: Ascorbate and aldarate metabolism
Organism: Ralstonia mannitolilytica
5 reactions and 4 genes.
The model file names no subsystems; reactions are grouped by the subsystem or pathway that their identifiers have in BiGG, VMH, KEGG or MetaCyc, so a group may be only a fragment of its pathway.

- H2O + L-Arabinono-1,4-lactone -> H+ + L-Arabinonate in the cytosol. L-Arabinono-1,4-lactone lactonohydrolase (EC 3.1.1.15), encoded by TK49_RS06650. KEGG R02526.
- L-Arabinonate -> H2O + 2-Dehydro-3-deoxy-L-pentonate in the cytosol. L-Arabinonate hydro-lyase (EC 4.2.1.25), encoded by TK49_RS06595. KEGG R02522.
- 2-Dehydro-3-deoxy-L-pentonate -> H2O + 2,5-Dioxopentanoate in the cytosol. 2-Dehydro-3-deoxy-L-arabinonate hydro-lyase (EC 4.2.1.141, 4.2.1.43), encoded by TK49_RS06585. KEGG R02278.
- D-Glucarate -> H2O + 2-Dehydro-3-deoxy-D-glucarate in the cytosol. D-glucarate hydro-lyase (EC 4.2.1.40), encoded by gudD. KEGG R08056.
- D-Glucarate -> H2O + 5-Dehydro-4-deoxy-D-glucarate in the cytosol. D-Glucarate hydro-lyase (EC 4.2.1.40), encoded by gudD. KEGG R02752.